Cardiolipin Biosynthesis CL(8:0/18:0/a-21:0/23:0) (SMP0239506, PW241254)

Organism: Homo sapiens
Category: Metabolite Pathway / Metabolic

Reactions among these elements:
1. Dihydroxyacetone phosphate + NADH => Glycerol 3-phosphate + NAD; enzyme: Glycerol-3-phosphate dehydrogenase [NAD(+)], cytoplasmic (GPD1)
2. Octanoyl-CoA + Glycerol 3-phosphate => Coenzyme A + LysoPA(8:0/0:0); enzyme: Glycerol-3-phosphate acyltransferase (GPAM)
3. LysoPA(8:0/0:0) + Stearoyl-CoA => Coenzyme A + PA(8:0/18:0); enzyme: 1-Acyl-sn-glycerol-3-phosphate acyltransferase epsilon

Proteins:
Glycerol-3-phosphate dehydrogenase [NAD(+)], cytoplasmic (GPD1, P21695); 1-Acyl-sn-glycerol-3-phosphate acyltransferase epsilon (AGPAT5, Q9NUQ2); Phosphatidate cytidylyltransferase 2 (CDS2, O95674); CDP-diacylglycerol--glycerol-3-phosphate 3-phosphatidyltransferase, mitochondrial (PGS1, Q32NB8); Phosphatidylglycerophosphatase and protein-tyrosine phosphatase 1 (PTPMT1, Q8WUK0); Cardiolipin synthase (CRLS1, Q9UJA2); Glycerol-3-phosphate acyltransferase

Genes in the diagram:
GPAM

Metabolites:
Coenzyme A; Cytidine monophosphate; Cytidine triphosphate; Dihydroxyacetone phosphate; Glycerol 3-phosphate; Hydrogen Ion; LysoPA(8:0/0:0); NAD; NADH; Octanoyl-CoA; PA(8:0/18:0); PG(16:0/16:0); Phosphate; Pyrophosphate; Stearoyl-CoA; Water

Description:
Cardiolipin (CL) is an important component of the inner mitochondrial membrane where it constitutes about 20% of the total lipid composition. It is essential for the optimal function of numerous enzymes that are involved in mitochondrial energy metabolism (Wikipedia). Cardiolipin biosynthesis occurs mainly in the mitochondria, but there also exists an alternative synthesis route for CDP-diacylglycerol that takes place in the endoplasmic reticulum. This second route may supplement this pathway. All membrane-localized enzymes are coloured dark green in the image. First, dihydroxyacetone phosphate (or glycerone phosphate) from glycolysis is used by the cytosolic enzyme glycerol-3-phosphate dehydrogenase [NAD(+)] to synthesize sn-glycerol 3-phosphate. Second, the mitochondrial outer membrane enzyme glycerol-3-phosphate acyltransferase esterifies an acyl-group to the sn-1 position of sn-glycerol 3-phosphate to form 1-acyl-sn-glycerol 3-phosphate (lysophosphatidic acid or LPA). Third, the enzyme 1-acyl-sn-glycerol-3-phosphate acyltransferase converts LPA into phosphatidic acid (PA or 1,2-diacyl-sn-glycerol 3-phosphate) by esterifying an acyl-group to the sn-2 position of the glycerol backbone. PA is then transferred to the inner mitochondrial membrane to continue cardiolipin synthesis. Fourth, magnesium-dependent phosphatidate cytidylyltransferase catalyzes the conversion of PA into CDP-diacylglycerol. Fifth, CDP-diacylglycerol--glycerol-3-phosphate 3-phosphatidyltransferase synthesizes phosphatidylglycerophosphate (PGP). Sixth, phosphatidylglycerophosphatase and protein-tyrosine phosphatase dephosphorylates PGP to form phosphatidylglycerol (PG). Last, cardiolipin synthase catalyzes the synthesis of cardiolipin by transferring a phosphatidyl group from a second CDP-diacylglycerol to PG. It requires a divalent metal cation cofactor.

References:
PMID 16678169, PMID 21173190, PMID 22409430, PMID 16460752, PMID 24549054, PMID 7772607, PMID 14702039, PMID 17974005